AGORA2 Bacillus mycoides BHP: Cholesterol metabolism
Organism: Bacillus mycoides BHP
4 reactions and 4 genes.

1. Dimethylallyltranstransferase (DMATT), EC 2.5.1.1
   Dimethylallyl diphosphate + Isopentenyl diphosphate → Geranyl diphosphate + Diphosphate  (cytosol)
   Genes: unknown genes and Bacillus_mycoides_BHP__.RAST.CDS.1430

2. Geranyltranstransferase (GRTT), EC 2.5.1.10
   Geranyl diphosphate + Isopentenyl diphosphate → Farnesyl diphosphate + Diphosphate  (cytosol)
   Genes: Bacillus_mycoides_BHP__.RAST.CDS.1430 and unknown genes

3. Farnesyltranstransferase (FRTT), EC 2.5.1.29
   Farnesyl diphosphate + Isopentenyl diphosphate → 2-trans,6-trans,10-trans-geranylgeranyl diphosphate(3-) + Diphosphate  (cytosol)
   Genes: Bacillus_mycoides_BHP__.RAST.CDS.4163 or Bacillus_mycoides_BHP__.RAST.CDS.4161

4. Farnesyltranstransferase (Trans, Trans, Cis-Geranylgeranyl Diphosphate-Generating) (FT), EC 2.5.1.-
   Farnesyl diphosphate + Isopentenyl diphosphate → Diphosphate + trans,trans,cis-Geranylgeranyl diphosphate  (cytosol)
   Genes: Bacillus_mycoides_BHP__.RAST.CDS.1013

Genes: Bacillus_mycoides_BHP__.RAST.CDS.1430, Bacillus_mycoides_BHP__.RAST.CDS.4163, Bacillus_mycoides_BHP__.RAST.CDS.4161, Bacillus_mycoides_BHP__.RAST.CDS.1013